Cardiolipin Biosynthesis CL(14:0/20:3(11Z,14Z,17Z)/16:0/22:5(4Z,7Z,10Z,13Z,16Z)) (PW203576)

Organism: Homo sapiens
Category: Metabolic

Summary:
Cardiolipin (CL) is an important component of the inner mitochondrial membrane where it constitutes about 20% of the total lipid composition. It is essential for the optimal function of numerous enzymes that are involved in mitochondrial energy metabolism (Wikipedia). Cardiolipin biosynthesis occurs mainly in the mitochondria, but there also exists an alternative synthesis route for CDP-diacylglycerol that takes place in the endoplasmic reticulum. This second route may supplement this pathway. All membrane-localized enzymes are coloured dark green in the image. First, dihydroxyacetone phosphate (or glycerone phosphate) from glycolysis is used by the cytosolic enzyme glycerol-3-phosphate dehydrogenase [NAD(+)] to synthesize sn-glycerol 3-phosphate. Second, the mitochondrial outer membrane enzyme glycerol-3-phosphate acyltransferase esterifies an acyl-group to the sn-1 position of sn-glycerol 3-phosphate to form 1-acyl-sn-glycerol 3-phosphate (lysophosphatidic acid or LPA). Third, the enzyme 1-acyl-sn-glycerol-3-phosphate acyltransferase converts LPA into phosphatidic acid (PA or 1,2-diacyl-sn-glycerol 3-phosphate) by esterifying an acyl-group to the sn-2 position of the glycerol backbone. PA is then transferred to the inner mitochondrial membrane to continue cardiolipin synthesis. Fourth, magnesium-dependent phosphatidate cytidylyltransferase catalyzes the conversion of PA into CDP-diacylglycerol. Fifth, CDP-diacylglycerol--glycerol-3-phosphate 3-phosphatidyltransferase synthesizes phosphatidylglycerophosphate (PGP). Sixth, phosphatidylglycerophosphatase and protein-tyrosine phosphatase dephosphorylates PGP to form phosphatidylglycerol (PG). Last, cardiolipin synthase catalyzes the synthesis of cardiolipin by transferring a phosphatidyl group from a second CDP-diacylglycerol to PG. It requires a divalent metal cation cofactor.

Proteins:
Glycerol-3-phosphate dehydrogenase [NAD(+)], cytoplasmic (GPD1, P21695); 1-Acyl-sn-glycerol-3-phosphate acyltransferase epsilon (AGPAT5, Q9NUQ2); Phosphatidate cytidylyltransferase 2 (CDS2, O95674); CDP-diacylglycerol--glycerol-3-phosphate 3-phosphatidyltransferase, mitochondrial (PGS1, Q32NB8); Phosphatidylglycerophosphatase and protein-tyrosine phosphatase 1 (PTPMT1, Q8WUK0); Cardiolipin synthase (CRLS1, Q9UJA2); Glycerol-3-phosphate acyltransferase

Genes in the diagram:
GPAM

Metabolites:
CDP-DG(16:0/22:5(4Z,7Z,10Z,13Z,16Z)); Coenzyme A; Cytidine monophosphate; Cytidine triphosphate; Dihydroxyacetone phosphate; Eicosatrienoyl-CoA; Glycerol 3-phosphate; Hydrogen Ion; LysoPA(14:0/0:0); NAD; NADH; PG(16:0/16:0); Phosphate; Pyrophosphate; Tetradecanoyl-CoA ; Water

Reactions among these elements:
1. Dihydroxyacetone phosphate + NADH => Glycerol 3-phosphate + NAD; catalysed by Glycerol-3-phosphate dehydrogenase [NAD(+)], cytoplasmic (GPD1)
2. Tetradecanoyl-CoA  + Glycerol 3-phosphate => Coenzyme A + LysoPA(14:0/0:0); catalysed by Glycerol-3-phosphate acyltransferase (GPAM), glycerol-3-phosphate acyltransferase

References:
PMID 16678169, PMID 21173190, PMID 22409430, PMID 16460752